One subsystem of Model Exported from COBRA Toolbox (emilpaulitz/PCM), a genome-scale metabolic model of an organism or community that the file does not name: 5 reactions and 3 genes.

- Adenosine 5-triphosphate + H+, proton + dCDP ⇌ Adenosine 5-diphosphate + dCTP in the chloroplast. ATP:dCDP phosphotransferase (EC 2.7.4.6), encoded by At4g11010 or At4g23900 or At5g63310.
- Adenosine 5-triphosphate + H+, proton + dTDP ⇌ Adenosine 5-diphosphate + dTTP in the chloroplast. ATP:dTDP phosphotransferase (EC 2.7.4.6), encoded by At4g11010 or At4g23900 or At5g63310.
- Adenosine 5-triphosphate + dUDP ⇌ Adenosine 5-diphosphate + dUTP in the chloroplast. ATP:dUDP phosphotransferase (EC 2.7.4.6), encoded by At4g11010 or At4g23900 or At5g63310.
- H2O, water + H+, proton + dUTP → Diphosphate, Pyrophosphate + dUMP in the chloroplast. dUTP nucleotidohydrolase (EC 3.6.1.23), no gene assigned. Evidence and GPR from Uniprot or BRENDA
- Adenosine 5-triphosphate + H+, proton + dTMP → Adenosine 5-diphosphate + dTDP in the chloroplast. ATP:dTMP phosphotransferase (EC 2.7.4.12, 2.7.4.9), no gene assigned. Imported from aragem model, gpr from Uniprot

Genes: At4g11010, At4g23900, At5g63310

Subsystem: MetaCyc:pyrimidine deoxyribonucleotides de novo biosynthesis I